One subsystem of Rectum.out.p_ctg.gfa.seq.fa.len.linear.fa.bin.1271 (ParkinsonLab/ChickenGIT_modeling), a genome-scale metabolic model of an organism or community that the file does not name: 50 reactions and 5 genes.

- H+ + NADH + (2E)-Dodecenoyl-[acp] -> NAD + Dodecanoyl-ACP in the cytosol. Dodecanoyl-[acyl-carrier protein]:malonyl-CoA C-acyltransferase(decarboxylating, oxoacyl- and enoyl-reducing) (EC 2.3.1.85, 2.3.1.86), encoded by sequence_1_449781_450443 or sequence_1_455707_456465 or sequence_1_931635_930046.
- H+ + Dodecanoyl-ACP + Malonyl-acyl-carrierprotein- -> CO2 + 3-oxotetradecanoyl-acp + ACP in the cytosol. dodecanoyl-[acyl-carrier-protein]:malonyl-[acyl-carrier-protein] C-acyltransferase (decarboxylating) (EC 2.3.1.179, 2.3.1.41), encoded by sequence_1_449781_450443 or sequence_1_450465_451688 or sequence_1_931635_930046.
- (R)-3-Hydroxybutanoyl-[acyl-carrier protein] -> H2O + But-2-enoyl-[acyl-carrier protein] in the cytosol. (3R)-3-Hydroxybutanoyl-[acyl-carrier-protein] hydro-lyase (EC 4.2.1.59, 4.2.1.58, 4.2.1.60, 4.2.1.61), no gene assigned.
- H+ + NADH + But-2-enoyl-[acyl-carrier protein] -> NAD + Butyryl-ACP in the cytosol. Butyryl-[acyl-carrier protein]:malonyl-CoA C-acyltransferase(decarboxylating, oxoacyl- and enoyl-reducing) (EC 2.3.1.85, 2.3.1.86), encoded by sequence_1_449781_450443 or sequence_1_455707_456465 or sequence_1_931635_930046.
- H+ + Butyryl-ACP + Malonyl-acyl-carrierprotein- -> CO2 + 3-Oxohexanoyl-[acp] + ACP in the cytosol. butyryl-[acyl-carrier protein]:malonyl-[acyl-carrier-protein] C-acyltransferase (decarboxylating) (EC 2.3.1.179, 2.3.1.41), encoded by sequence_1_449781_450443 or sequence_1_450465_451688 or sequence_1_931635_930046.
- (R)-3-Hydroxyacyl-[acyl-carrier protein] <-> H2O + But-2-enoyl-[acyl-carrier protein] in the cytosol. 3-hydroxyacyl-[acyl-carrier-protein] dehydratase (n-C4:0) (EC 4.2.1.59, 4.2.1.58, 4.2.1.60, 4.2.1.61), no gene assigned.
- D-3-Hydroxyhexanoyl-[acp] <-> H2O + (2E)-Hexenoyl-[acp] in the cytosol. (3R)-3-Hydroxybutanoyl-[acyl-carrier-protein] hydro-lyase (EC 2.3.1.85, 2.3.1.86), encoded by sequence_1_449781_450443 or sequence_1_931635_930046.
- H+ + NADH + (2E)-Hexenoyl-[acp] -> NAD + Hexanoyl-ACP in the cytosol. Hexanoyl-[acyl-carrier protein]:malonyl-CoA C-acyltransferase(decarboxylating, oxoacyl- and enoyl-reducing) (EC 2.3.1.85, 2.3.1.86), encoded by sequence_1_449781_450443 or sequence_1_455707_456465 or sequence_1_931635_930046.
- H+ + Hexanoyl-ACP + Malonyl-acyl-carrierprotein- -> CO2 + 3-oxooctanoyl-acp + ACP in the cytosol. hexanoyl-[acyl-carrier protein]:malonyl-[acyl-carrier-protein] C-acyltransferase (decarboxylating) (EC 2.3.1.179, 2.3.1.41), encoded by sequence_1_449781_450443 or sequence_1_450465_451688 or sequence_1_931635_930046.
- R-3-hydroxypalmitoyl-acyl-carrierprotein- <-> H2O + (2E)-Hexadecenoyl-[acp] in the cytosol. (3R)-3-Hydroxypalmitoyl-[acyl-carrier-protein] hydro-lyase (EC 2.3.1.85, 2.3.1.86), encoded by sequence_1_449781_450443 or sequence_1_931635_930046.
- H+ + NADH + (2E)-Hexadecenoyl-[acp] -> NAD + hexadecanoyl-acp in the cytosol. Hexadecanoyl-[acyl-carrier protein]:malonyl-CoA C-acyltransferase(decarboxylating, oxoacyl- and enoyl-reducing) (EC 2.3.1.85, 2.3.1.86), encoded by sequence_1_449781_450443 or sequence_1_455707_456465 or sequence_1_931635_930046.
- H+ + NADH + (2E)-Hexadecenoyl-[acp] -> NAD + Palmitoyl-ACP in the cytosol. trans hexadecenoyl-[acp] reductase (EC 1.3.1.9), encoded by sequence_1_455707_456465.
- H+ + Malonyl-acyl-carrierprotein- + Palmitoyl-ACP -> CO2 + ACP + 3-Oxooctadecanoyl-[acyl-carrier protein] in the cytosol. 3-oxoacyl-[acyl-carrier-protein] synthase (n-C18:0) (EC 2.3.1.179, 2.3.1.41), encoded by sequence_1_450465_451688.
- (R)-3-Hydroxydecanoyl-[acyl-carrier protein] <-> H2O + (2E)-Decenoyl-[acp] in the cytosol. (3R)-3-Hydroxybutanoyl-[acyl-carrier-protein] hydro-lyase (EC 2.3.1.85, 2.3.1.86), encoded by sequence_1_449781_450443 or sequence_1_931635_930046.
- H+ + NADH + (2E)-Decenoyl-[acp] -> NAD + Decanoyl-ACP in the cytosol. Decanoyl-[acyl-carrier protein]:malonyl-CoA C-acyltransferase(decarboxylating, oxoacyl- and enoyl-reducing) (EC 2.3.1.85, 2.3.1.86), encoded by sequence_1_449781_450443 or sequence_1_455707_456465 or sequence_1_931635_930046.
- H+ + Decanoyl-ACP + Malonyl-acyl-carrierprotein- -> CO2 + 3-oxododecanoyl-acp + ACP in the cytosol. Decanoyl-[acyl-carrier protein]:malonyl-[acyl-carrier-protein] C-acyltransferase (decarboxylating) (EC 2.3.1.179, 2.3.1.41), encoded by sequence_1_449781_450443 or sequence_1_450465_451688 or sequence_1_931635_930046.
- (R)-3-Hydroxyoctanoyl-[acyl-carrier protein] -> H2O + (2E)-Octenoyl-[acp] in the cytosol. (3R)-3-Hydroxybutanoyl-[acyl-carrier-protein] hydro-lyase (EC 2.3.1.85, 2.3.1.86), encoded by sequence_1_449781_450443 or sequence_1_931635_930046.
- H+ + NADH + (2E)-Octenoyl-[acp] -> NAD + Octanoyl-ACP in the cytosol. Octanoyl-[acyl-carrier protein]:malonyl-CoA C-acyltransferase(decarboxylating, oxoacyl- and enoyl-reducing) (EC 2.3.1.85, 2.3.1.86), encoded by sequence_1_449781_450443 or sequence_1_455707_456465 or sequence_1_931635_930046.
- H+ + Octanoyl-ACP + Malonyl-acyl-carrierprotein- -> CO2 + 3-oxodecanoyl-acp + ACP in the cytosol. Octanoyl-[acyl-carrier protein]:malonyl-[acyl-carrier-protein] C-acyltransferase (decarboxylating) (EC 2.3.1.179, 2.3.1.41), encoded by sequence_1_449781_450443 or sequence_1_450465_451688 or sequence_1_931635_930046.
- HMA <-> H2O + (2E)-Tetradecenoyl-[acp] in the cytosol. (3R)-3-Hydroxypalmitoyl-[acyl-carrier-protein] hydro-lyase (EC 2.3.1.85, 2.3.1.86), encoded by sequence_1_449781_450443 or sequence_1_931635_930046.
- H+ + NADH + (2E)-Tetradecenoyl-[acp] -> NAD + Myristoyl-ACP in the cytosol. Tetradecanoyl-[acyl-carrier protein]:malonyl-CoA C-acyltransferase(decarboxylating, oxoacyl- and enoyl-reducing) (EC 2.3.1.85, 2.3.1.86), encoded by sequence_1_449781_450443 or sequence_1_455707_456465 or sequence_1_931635_930046.
- H+ + Myristoyl-ACP + Malonyl-acyl-carrierprotein- -> CO2 + 3-oxohexadecanoyl-acp + ACP in the cytosol. Tetradecanoyl-[acyl-carrier protein]:malonyl-[acyl-carrier-protein] C-acyltransferase (decarboxylating) (EC 2.3.1.179, 2.3.1.41), encoded by sequence_1_449781_450443 or sequence_1_450465_451688 or sequence_1_931635_930046.
- H+ + NADH + trans-2,3-Dehydroacyl-[acyl-carrier protein] -> NAD + Acyl-[acyl-carrier protein] in the cytosol. acyl-[acyl-carrier-protein]:NAD+ oxidoreductase (EC 1.3.1.9), encoded by sequence_1_455707_456465.
- R-3-hydroxypalmitoyl-acyl-carrierprotein- <-> H2O + 2-Hexadecenoyl-[acyl-carrier protein] in the cytosol. (3R)-3-Hydroxypalmitoyl-[acyl-carrier protein] hydro-lyase (EC 4.2.1.59, 4.2.1.58, 4.2.1.60, 4.2.1.61), no gene assigned.
- H+ + NADH + (2E)-Octadecenoyl-[acp] -> NAD + Stearoyl-[acyl-carrier protein] in the cytosol. rxn07579 (EC 1.3.1.9), encoded by sequence_1_455707_456465.
- (R)-3-hydroxy-cis-dodec-5-enoyl-[acyl-carrier protein] -> H2O + trans-3-cis-5-dodecenoyl-[acyl-carrier protein] in the cytosol. 3-hydroxyacyl-[acyl-carrier-protein] dehydratase (n-C12:1) (EC 4.2.1.59, 4.2.1.58, 4.2.1.60, 4.2.1.61), no gene assigned.
- H+ + NADH + trans-3-cis-5-dodecenoyl-[acyl-carrier protein] <-> NAD + cis-dodec-5-enoyl-[acyl-carrier protein] in the cytosol. enoyl-[acyl-carrier-protein] reductase (NADH) (n-C12:1) (EC 1.3.1.9), encoded by sequence_1_455707_456465.
- H+ + Malonyl-acyl-carrierprotein- + cis-dodec-5-enoyl-[acyl-carrier protein] -> CO2 + ACP + 3-oxo-cis-myristol-7-eoyl-[acyl-carrier protein] in the cytosol. 3-oxoacyl-[acyl-carrier-protein] synthase (n-C14:1) (EC 2.3.1.179, 2.3.1.41), encoded by sequence_1_450465_451688.
- (R)-3-hydroxy-cis-myristol-7-eoyl-[acyl-carrier protein] -> H2O + trans-3-cis-7-myristoleoyl-[acyl-carrier protein] in the cytosol. 3-hydroxyacyl-[acyl-carrier-protein] dehydratase (n-C14:1) (EC 4.2.1.59, 4.2.1.58, 4.2.1.60, 4.2.1.61), no gene assigned.
- H+ + NADH + trans-3-cis-7-myristoleoyl-[acyl-carrier protein] <-> NAD + Tetradecenoyl-ACP in the cytosol. enoyl-[acyl-carrier-protein] reductase (NADH) (n-C14:1) (EC 1.3.1.9), encoded by sequence_1_455707_456465.
- H+ + Malonyl-acyl-carrierprotein- + Tetradecenoyl-ACP -> CO2 + ACP + 3-oxo-cis-palm-9-eoyl-[acyl-carrier protein] in the cytosol. 3-oxoacyl-[acyl-carrier-protein] synthase (n-C16:1) (EC 2.3.1.179, 2.3.1.41), encoded by sequence_1_450465_451688.
- (R)-3-hydroxy-cis-palm-9-eoyl-[acyl-carrier protein] -> H2O + trans-3-cis-9-palmitoleoyl-[acyl-carrier protein] in the cytosol. 3-hydroxyacyl-[acyl-carrier-protein] dehydratase (n-C16:1) (EC 4.2.1.59, 4.2.1.58, 4.2.1.60, 4.2.1.61), no gene assigned.
- H+ + NADH + trans-3-cis-9-palmitoleoyl-[acyl-carrier protein] <-> NAD + Hexadecenoyl-ACP in the cytosol. enoyl-[acyl-carrier-protein] reductase (NADH) (n-C16:1) (EC 1.3.1.9), encoded by sequence_1_455707_456465.
- H+ + Malonyl-acyl-carrierprotein- + Hexadecenoyl-ACP -> CO2 + ACP + 3-oxo-cis-vacc-11-enoyl-[acyl-carrier protein] in the cytosol. 3-oxoacyl-[acyl-carrier-protein] synthase (n-C18:1) (EC 2.3.1.179, 2.3.1.41), encoded by sequence_1_450465_451688.
- R-3-Hydroxyoctadecanoyl-acyl-carrierprotein- -> H2O + trans-octadec-2-enoyl-[acyl-carrier protein] in the cytosol. 3-hydroxyacyl-[acyl-carrier-protein] dehydratase (n-C18:0) (EC 4.2.1.59, 4.2.1.58, 4.2.1.60, 4.2.1.61), no gene assigned.
- (R)-3-hydroxy-cis-vacc-11-enoyl-[acyl-carrier protein] -> H2O + trans-3-cis-11-vacceoyl-[acyl-carrier protein] in the cytosol. 3-hydroxyacyl-[acyl-carrier-protein] dehydratase (n-C18:1) (EC 4.2.1.59, 4.2.1.58, 4.2.1.60, 4.2.1.61), no gene assigned.
- H+ + NADH + trans-3-cis-11-vacceoyl-[acyl-carrier protein] <-> NAD + Octadecenoyl-ACP in the cytosol. enoyl-[acyl-carrier-protein] reductase (NADH) (n-C18:1) (EC 1.3.1.9), encoded by sequence_1_455707_456465.
- H+ + Malonyl-acyl-carrierprotein- + cis-dec-3-enoyl-[acyl-carrier protein] -> CO2 + ACP + 3-oxo-cis-dodec-5-enoyl-[acyl-carrier protein] in the cytosol. 3-oxoacyl-[acyl-carrier-protein] synthase (n-C12:1) (EC 2.3.1.179, 2.3.1.41), encoded by sequence_1_450465_451688.
- H+ + O2 + strcoa -> H2O2 + (2E)-Octadecenoyl-CoA in the cytosol. acyl-CoA oxidase (octadecanoyl-CoA), peroxisomal (EC 1.3.3.6), encoded by sequence_1_379124_380170.
- O2 + Palmitoyl-CoA -> H2O2 + (2E)-Hexadecenoyl-CoA in the cytosol. acyl-CoA oxidase (hexadecanoyl-CoA), peroxisomal (EC 1.3.3.6), encoded by sequence_1_379124_380170.
- O2 + Myristoyl-CoA -> H2O2 + (2E)-Tetradecenoyl-CoA in the cytosol. acyl-CoA oxidase (EC 1.3.3.6), encoded by sequence_1_379124_380170.
- O2 + Lauroyl-CoA -> H2O2 + (2E)-Dodecenoyl-CoA in the cytosol. acyl-CoA oxidase (dodecanoyl-CoA), peroxisomal (EC 1.3.3.6), encoded by sequence_1_379124_380170.
- O2 + Decanoyl-CoA -> H2O2 + (2E)-Decenoyl-CoA in the cytosol. acyl-CoA oxidase (decanoyl-CoA), peroxisomal (EC 1.3.3.6), encoded by sequence_1_379124_380170.
- 12 H+ + 8 NADPH + 4 Malonyl-acyl-carrierprotein- + Iso-C6:0 ACP -> 4 H2O + 4 CO2 + 8 NADP + 4 ACP + Iso-C14:0 ACP in the cytosol. b-ketoacyl synthetase (Iso-C14:0) (EC 2.3.1.179, 2.3.1.41), encoded by sequence_1_450465_451688.
- 12 H+ + 8 NADPH + 4 Malonyl-acyl-carrierprotein- + Iso-C7:0 ACP -> 4 H2O + 4 CO2 + 8 NADP + 4 ACP + iso-C15:0 ACP in the cytosol. b-ketoacyl synthetase (Iso-C15:0) (EC 2.3.1.179, 2.3.1.41), encoded by sequence_1_450465_451688.
- 15 H+ + 10 NADPH + 5 Malonyl-acyl-carrierprotein- + Fatty Acid (n-C5:0 ACP) -> 5 H2O + 5 CO2 + 10 NADP + 5 ACP + pentadecanoyl-ACP (n-C15:0ACP) in the cytosol. b-ketoacyl synthetase (C15:0) (EC 2.3.1.179, 2.3.1.41), encoded by sequence_1_450465_451688.
- 15 H+ + 10 NADPH + 5 Malonyl-acyl-carrierprotein- + Iso-C6:0 ACP -> 5 H2O + 5 CO2 + 10 NADP + 5 ACP + Iso-C16:0 ACP in the cytosol. b-ketoacyl synthetase (Iso-C16:0) (EC 2.3.1.179, 2.3.1.41), encoded by sequence_1_450465_451688.
- 18 H+ + 12 NADPH + 6 Malonyl-acyl-carrierprotein- + Fatty Acid (n-C5:0 ACP) -> 6 H2O + 6 CO2 + 12 NADP + 6 ACP + heptadecanoyl-ACP (n-C17:0ACP) in the cytosol. b-ketoacyl synthetase (C17:0) (EC 2.3.1.179, 2.3.1.41), encoded by sequence_1_450465_451688.
- H+ + Malonyl-acyl-carrierprotein- -> CO2 + Acetyl-ACP in the cytosol. MALONYL-ACPDECARBOX-RXN (EC 2.3.1.179, 2.3.1.41), encoded by sequence_1_450465_451688.
- H+ + Malonyl-acyl-carrierprotein- + Acetyl-ACP -> CO2 + Acetoacetyl-ACP + ACP in the cytosol. Acyl-[acyl-carrier-protein]:malonyl-[acyl-carrier-protein] C-acyltransferase (decarboxylating) (EC 2.3.1.179, 2.3.1.41), encoded by sequence_1_449781_450443 or sequence_1_450465_451688 or sequence_1_931635_930046.

Subsystem: (5Z)-dodecenoate biosynthesis II